PWY-8328 in an organism or community that the file does not name
Subsystem of MGYG000311580.gff (ParkinsonLab/ChickenGIT_modeling), a genome-scale metabolic model of an organism or community that the file does not name. It holds 3 reactions.

1. Acetate:CoA ligase (AMP-forming) (rxn00175_c0), EC 6.2.1.1
   ATP + CoA + Acetate -> H+ + AMP + PPi + Acetyl-CoA  (cytosol)
   KEGG R00235; MetaNetX MNXR95413

2. ATP:acetate adenylyltransferase (rxn00226_c0), EC 6.2.1.1
   ATP + Acetate -> PPi + Acetyl adenylate  (cytosol)
   KEGG R00316; MetaNetX MNXR105307

3. acetyl adenylate:CoA acetyltransferase (rxn00176_c0), EC 6.2.1.1
   CoA + Acetyl adenylate -> H+ + AMP + Acetyl-CoA  (cytosol)
   KEGG R00236; MetaNetX MNXR105304